Organism: Homo sapiens
Category: Metabolic

Reactions and transport
1. NADH + Dihydroxyacetone phosphate + Hydrogen Ion => NAD + Glycerol 3-phosphate; catalysed by Glycerol-3-phosphate dehydrogenase [NAD(+)], cytoplasmic (GPD1)
2. Octanoyl-CoA + Glycerol 3-phosphate => Coenzyme A + LPA(8:0/0:0); catalysed by Glycerol-3-phosphate acyltransferase 1, mitochondrial (GPAM)
3. LPA(8:0/0:0) + Isononadecanoyl-CoA => Coenzyme A + PA(8:0/i-19:0); catalysed by 1-acyl-sn-glycerol-3-phosphate acyltransferase alpha (AGPAT1)
4. Water + PA(8:0/i-19:0) => DG(8:0/i-19:0/0:0) + Phosphate; catalysed by Phosphatidate phosphatase LPIN1 (LPIN1)
5. Isooctadecanoyl-CoA + DG(8:0/i-19:0/0:0) => TG(8:0/i-19:0/i-18:0) + Coenzyme A; catalysed by Diacylglycerol O-acyltransferase 1 (DGAT1)

Linked pathways
Glycolysis via Dihydroxyacetone phosphate

Proteins
Glycerol-3-phosphate acyltransferase 1, mitochondrial (GPAM, Q9HCL2); Glycerol-3-phosphate dehydrogenase [NAD(+)], cytoplasmic (GPD1, P21695); 1-acyl-sn-glycerol-3-phosphate acyltransferase alpha (AGPAT1, Q99943); Diacylglycerol O-acyltransferase 1 (DGAT1, O75907); Phosphatidate phosphatase LPIN1 (LPIN1, Q14693)

Metabolites
Coenzyme A; DG(8:0/i-19:0/0:0); Dihydroxyacetone phosphate; Glycerol 3-phosphate; Hydrogen Ion; Isononadecanoyl-CoA; Isooctadecanoyl-CoA; LPA(8:0/0:0); NAD; NADH; Octanoyl-CoA; PA(8:0/i-19:0); Phosphate; TG(8:0/i-19:0/i-18:0); Water

Summary
A triglyceride (TG, triacylglycerol, TAG, or triacylglyceride) is an ester derived from glycerol and three fatty acids. Triglycerides are the main constituents of body fat in humans and other animals, as well as vegetable fat. They are also present in the blood to enable the bidirectional transference of adipose fat and blood glucose from the liver, and are a major component of human skin oils. (Wikipedia) De novo biosynthesis of triglycerides is also known as the phosphatidic acid pathway, and it is mainly associated with the liver and adipose tissue. All membrane-localized enzymes are coloured dark green in the image. First, dihydroxyacetone phosphate (or glycerone phosphate) from glycolysis is used by the cytosolic enzyme glycerol-3-phosphate dehydrogenase [NAD(+)] to synthesize sn-glycerol 3-phosphate. Second, the mitochondrial outer membrane enzyme glycerol-3-phosphate acyltransferase esterifies an acyl-group to the sn-1 position of sn-glycerol 3-phosphate to form 1-acyl-sn-glycerol 3-phosphate (lysophosphatidic acid or LPA). The next three steps are localized to the endoplasmic reticulum membrane. The enzyme 1-acyl-sn-glycerol-3-phosphate acyltransferase converts LPA into phosphatidic acid (1,2-diacyl-sn-glycerol 3-phosphate) by esterifying an acyl-group to the sn-2 position of the glycerol backbone. Next, magnesium-dependent phosphatidate phosphatase catalyzes the conversion of phosphatidic acid into diacylglycerol. Last, the enzyme diacylglycerol O-acyltransferase synthesizes triacylglycerol from diacylglycerol and a fatty acyl-CoA.

References
PMID 18238778, PMID 21873652, PMID 16214399, PMID 8944226, PMID 24549054, PMID 7772607, PMID 14702039, PMID 17974005

Pathway: De Novo Triacylglycerol Biosynthesis TG(8:0/i-19:0/i-18:0) (SMP0037743, PW038646)